Pyrimidine catabolism in Acinetobacter baumannii AB 908 13
Subsystem of AGORA2 Acinetobacter baumannii AB 908 13, a genome-scale metabolic model of Acinetobacter baumannii AB 908 13, version 2.01. It holds 8 reactions and 5 genes.

reaction | equation | compartment | EC | gene rule | PMID
DUTP Diphosphatase | dUTP + H2O → dUMP + H+ + Diphosphate | cytosol | 3.6.1.-, 3.6.1.23, 3.6.1.9 | B763_RS0118120 | -
5-Nucleotidase (dUMP) | dUMP + H2O → Deoxyuridine + phosphate | cytosol | 3.1.3.5, 3.1.3.89 | B763_RS0109080 or (B763_RS0110365 or B763_RS0112755) | -
5-Nucleotidase (dCMP) | dCMP + H2O → Deoxycytidine + phosphate | cytosol | 3.1.3.5, 3.1.3.89 | B763_RS0109080 | -
5-Nucleotidase (CMP) | CMP + H2O → Cytidine + phosphate | cytosol | 3.1.3.5, 3.1.3.91 | B763_RS0109080 | -
pyrimidine nucleoside phosphorylase cytosine | cytosine + alpha-D-Ribose 1-phosphate ⇌ Cytidine + phosphate | cytosol | 2.4.2.2 | - | -
5-Nucleotidase (dTMP) | dTMP + H2O → phosphate + Thymidine | cytosol | 3.1.3.35, 3.1.3.5, 3.1.3.89 | B763_RS0109080 | -
P1,P4-Bis(5-nucleosyl)-tetraphosphate nucleotidohydrolase | H2O + P1,P4-Bis(5-uridyl) tetraphosphate; UppppU ⇌ 2 H+ + UMP + UTP | cytosol | 3.6.1.17 | B763_RS0119025 | -
5-Nucleotidase (UMP) | H2O + UMP → phosphate + Uridine | cytosol | 3.1.3.5 | B763_RS0109080 | -

Genes: B763_RS0118120, B763_RS0109080, B763_RS0110365, B763_RS0112755, B763_RS0119025